A KEGG organism pathway
Organism: Burkholderia sp. CCGE1003 (Prokaryotes > Bacteria > Betaproteobacteria > Burkholderia)
Genes are placed on KEGG's reference pathway by orthology. The organism may not use every step.

[Reaction sequence 1]
(1) Palmitoyl-CoA => trans-Hexadec-2-enoyl-CoA. Palmitoyl-CoA + FAD <=> trans-Hexadec-2-enoyl-CoA + FADH2 (R01279, EC 1.3.8.7, 1.3.99.-). Catalysed by acyl-CoA dehydrogenase: BC1003_4832, BC1003_1434, BC1003_2296; acyl-CoA dehydrogenase: BC1003_1953.
(2) trans-Hexadec-2-enoyl-CoA <=> (S)-3-Hydroxyhexadecanoyl-CoA. (S)-3-Hydroxyhexadecanoyl-CoA <=> trans-Hexadec-2-enoyl-CoA + H2O (R04738, EC 4.2.1.17). Catalysed by enoyl-CoA hydratase: BC1003_3071.
(3) (S)-3-Hydroxyhexadecanoyl-CoA <=> 3-Oxopalmitoyl-CoA. (S)-3-Hydroxyhexadecanoyl-CoA + NAD+ <=> 3-Oxopalmitoyl-CoA + NADH + H+ (R04737, EC 1.1.1.35). Catalysed by 3-hydroxyacyl-CoA dehydrogenase: BC1003_0387, BC1003_1640, BC1003_1055.
(4) 3-Oxopalmitoyl-CoA <=> Tetradecanoyl-CoA + Acetyl-CoA. Tetradecanoyl-CoA + Acetyl-CoA <=> CoA + 3-Oxopalmitoyl-CoA (R03991, EC 2.3.1.16). Catalysed by acetyl-CoA acyltransferase: BC1003_1641, BC1003_0388, BC1003_4728.
(5) Tetradecanoyl-CoA => trans-Tetradec-2-enoyl-CoA. Tetradecanoyl-CoA + FAD <=> trans-Tetradec-2-enoyl-CoA + FADH2 (R03990, EC 1.3.8.7, 1.3.99.-). Catalysed by acyl-CoA dehydrogenase: BC1003_4832, BC1003_1434, BC1003_2296; acyl-CoA dehydrogenase: BC1003_1953.
(6) trans-Tetradec-2-enoyl-CoA <=> (S)-3-Hydroxytetradecanoyl-CoA. (S)-3-Hydroxytetradecanoyl-CoA <=> trans-Tetradec-2-enoyl-CoA + H2O (R04740, EC 4.2.1.17). Catalysed by enoyl-CoA hydratase: BC1003_3071.
(7) (S)-3-Hydroxytetradecanoyl-CoA <=> 3-Oxotetradecanoyl-CoA. (S)-3-Hydroxytetradecanoyl-CoA + NAD+ <=> 3-Oxotetradecanoyl-CoA + NADH (R04739, EC 1.1.1.35). Catalysed by 3-hydroxyacyl-CoA dehydrogenase: BC1003_0387, BC1003_1640, BC1003_1055.
(8) 3-Oxotetradecanoyl-CoA <=> Lauroyl-CoA + Acetyl-CoA. Lauroyl-CoA + Acetyl-CoA <=> CoA + 3-Oxotetradecanoyl-CoA (R03858, EC 2.3.1.16). Catalysed by acetyl-CoA acyltransferase: BC1003_1641, BC1003_0388, BC1003_4728.
(9) Lauroyl-CoA => 2-trans-Dodecenoyl-CoA. Lauroyl-CoA + FAD <=> 2-trans-Dodecenoyl-CoA + FADH2 (R03857, EC 1.3.8.7, 1.3.99.-). Catalysed by acyl-CoA dehydrogenase: BC1003_4832, BC1003_1434, BC1003_2296; acyl-CoA dehydrogenase: BC1003_1953.
(10) 2-trans-Dodecenoyl-CoA <=> (S)-3-Hydroxydodecanoyl-CoA. (S)-3-Hydroxydodecanoyl-CoA <=> 2-trans-Dodecenoyl-CoA + H2O (R04170, EC 4.2.1.17). Catalysed by enoyl-CoA hydratase: BC1003_3071.
(11) (S)-3-Hydroxydodecanoyl-CoA <=> 3-Oxododecanoyl-CoA. (S)-3-Hydroxydodecanoyl-CoA + NAD+ <=> 3-Oxododecanoyl-CoA + NADH + H+ (R04741, EC 1.1.1.35). Catalysed by 3-hydroxyacyl-CoA dehydrogenase: BC1003_0387, BC1003_1640, BC1003_1055.
(12) 3-Oxododecanoyl-CoA <=> Decanoyl-CoA + Acetyl-CoA. Decanoyl-CoA + Acetyl-CoA <=> CoA + 3-Oxododecanoyl-CoA (R04742, EC 2.3.1.16). Catalysed by acetyl-CoA acyltransferase: BC1003_1641, BC1003_0388, BC1003_4728.
(13) Decanoyl-CoA => trans-Dec-2-enoyl-CoA. Decanoyl-CoA + FAD <=> trans-Dec-2-enoyl-CoA + FADH2 (R04754, EC 1.3.8.7, 1.3.99.-). Catalysed by acyl-CoA dehydrogenase: BC1003_4832, BC1003_1434, BC1003_2296; acyl-CoA dehydrogenase: BC1003_1953.
(14) trans-Dec-2-enoyl-CoA <=> (S)-Hydroxydecanoyl-CoA. (S)-Hydroxydecanoyl-CoA <=> trans-Dec-2-enoyl-CoA + H2O (R04744, EC 4.2.1.17). Catalysed by enoyl-CoA hydratase: BC1003_3071.
(15) (S)-Hydroxydecanoyl-CoA <=> 3-Oxodecanoyl-CoA. (S)-Hydroxydecanoyl-CoA + NAD+ <=> 3-Oxodecanoyl-CoA + NADH + H+ (R04743, EC 1.1.1.35). Catalysed by 3-hydroxyacyl-CoA dehydrogenase: BC1003_0387, BC1003_1640, BC1003_1055.
(16) 3-Oxodecanoyl-CoA <=> Octanoyl-CoA + Acetyl-CoA. Octanoyl-CoA + Acetyl-CoA <=> CoA + 3-Oxodecanoyl-CoA (R03778, EC 2.3.1.16). Catalysed by acetyl-CoA acyltransferase: BC1003_1641, BC1003_0388, BC1003_4728.
(17) Octanoyl-CoA => trans-Oct-2-enoyl-CoA. Octanoyl-CoA + FAD <=> trans-Oct-2-enoyl-CoA + FADH2 (R03777, EC 1.3.8.7, 1.3.99.-). Catalysed by acyl-CoA dehydrogenase: BC1003_4832, BC1003_1434, BC1003_2296; acyl-CoA dehydrogenase: BC1003_1953.
(18) trans-Oct-2-enoyl-CoA <=> (S)-3-Hydroxyoctanoyl-CoA. (S)-3-Hydroxyoctanoyl-CoA <=> trans-Oct-2-enoyl-CoA + H2O (R04746, EC 4.2.1.17). Catalysed by enoyl-CoA hydratase: BC1003_3071.
(19) (S)-3-Hydroxyoctanoyl-CoA <=> 3-Oxooctanoyl-CoA. (S)-3-Hydroxyoctanoyl-CoA + NAD+ <=> 3-Oxooctanoyl-CoA + NADH + H+ (R04745, EC 1.1.1.35). Catalysed by 3-hydroxyacyl-CoA dehydrogenase: BC1003_0387, BC1003_1640, BC1003_1055.
(20) 3-Oxooctanoyl-CoA <=> Hexanoyl-CoA + Acetyl-CoA. Hexanoyl-CoA + Acetyl-CoA <=> CoA + 3-Oxooctanoyl-CoA (R04747, EC 2.3.1.16). Catalysed by acetyl-CoA acyltransferase: BC1003_1641, BC1003_0388, BC1003_4728.
(21) Hexanoyl-CoA => trans-Hex-2-enoyl-CoA. Hexanoyl-CoA + FAD <=> trans-Hex-2-enoyl-CoA + FADH2 (R04751, EC 1.3.8.1, 1.3.8.7, 1.3.99.-). Catalysed by butyryl-CoA dehydrogenase: BC1003_0200; acyl-CoA dehydrogenase: BC1003_4832, BC1003_1434, BC1003_2296; acyl-CoA dehydrogenase: BC1003_1953.
(22) trans-Hex-2-enoyl-CoA <=> (S)-Hydroxyhexanoyl-CoA. (S)-Hydroxyhexanoyl-CoA <=> trans-Hex-2-enoyl-CoA + H2O (R04749, EC 4.2.1.17). Catalysed by enoyl-CoA hydratase: BC1003_3071.
(23) (S)-Hydroxyhexanoyl-CoA <=> 3-Oxohexanoyl-CoA. (S)-Hydroxyhexanoyl-CoA + NAD+ <=> 3-Oxohexanoyl-CoA + NADH + H+ (R04748, EC 1.1.1.35). Catalysed by 3-hydroxyacyl-CoA dehydrogenase: BC1003_0387, BC1003_1640, BC1003_1055.
(24) 3-Oxohexanoyl-CoA <=> Butanoyl-CoA + Acetyl-CoA. Acetyl-CoA + Butanoyl-CoA <=> CoA + 3-Oxohexanoyl-CoA (R01177, EC 2.3.1.16, 2.3.1.9). Catalysed by acetyl-CoA C-acetyltransferase: BC1003_0202, BC1003_0698, BC1003_1557, BC1003_1562, BC1003_1641, BC1003_1956, BC1003_5944; acetyl-CoA acyltransferase: BC1003_1641, BC1003_0388, BC1003_4728.
(25) Butanoyl-CoA => Crotonoyl-CoA. Butanoyl-CoA + FAD <=> FADH2 + Crotonoyl-CoA (R01175, EC 1.3.8.1, 1.3.8.7, 1.3.99.-). Catalysed by butyryl-CoA dehydrogenase: BC1003_0200; acyl-CoA dehydrogenase: BC1003_4832, BC1003_1434, BC1003_2296; acyl-CoA dehydrogenase: BC1003_1953.
(26) Crotonoyl-CoA <=> (S)-3-Hydroxybutanoyl-CoA. (S)-3-Hydroxybutanoyl-CoA <=> Crotonoyl-CoA + H2O (R03026, EC 4.2.1.17). Catalysed by enoyl-CoA hydratase: BC1003_3071.
(27) (S)-3-Hydroxybutanoyl-CoA <=> Acetoacetyl-CoA. (S)-3-Hydroxybutanoyl-CoA + NAD+ <=> Acetoacetyl-CoA + NADH + H+ (R01975, EC 1.1.1.35). Catalysed by 3-hydroxyacyl-CoA dehydrogenase: BC1003_0387, BC1003_1640, BC1003_1055.
(28) Acetoacetyl-CoA <=> Acetyl-CoA. 2 Acetyl-CoA <=> CoA + Acetoacetyl-CoA (R00238, EC 2.3.1.16, 2.3.1.9). Catalysed by acetyl-CoA C-acetyltransferase: BC1003_0202, BC1003_0698, BC1003_1557, BC1003_1562, BC1003_1641, BC1003_1956, BC1003_5944; acetyl-CoA acyltransferase: BC1003_1641, BC1003_0388, BC1003_4728.

[Further reactions]
- Hexadecanoic acid <=> Palmitoyl-CoA. ATP + Hexadecanoic acid + CoA <=> AMP + Palmitoyl-CoA + Diphosphate (R01280, EC 6.2.1.3). Catalysed by long-chain-fatty-acid---CoA ligase: BC1003_1957, BC1003_3068, BC1003_4731, BC1003_4749, BC1003_2797.
- Glutaryl-CoA => Crotonoyl-CoA. Glutaryl-CoA + FAD <=> FADH2 + Crotonoyl-CoA + CO2 (R02487, EC 1.3.8.6). Catalysed by glutaryl-CoA dehydrogenase: BC1003_0498.
- Primary alcohol <=> Aldehyde. Primary alcohol + NAD+ <=> Aldehyde + NADH + H+ (R00623, EC 1.1.1.1). Catalysed by alcohol dehydrogenase: BC1003_2132; S-(hydroxymethyl)glutathione dehydrogenase / alcohol dehydrogenase: BC1003_2837; alcohol dehydrogenase, propanol-preferring: BC1003_4486, BC1003_5367.
- Aldehyde <=> Fatty acid. Aldehyde + NAD+ + H2O <=> Fatty acid + NADH + H+ (R00631, EC 1.2.1.3). Catalysed by aldehyde dehydrogenase (NAD+): BC1003_0925, BC1003_4170, BC1003_1806, BC1003_2073, BC1003_4336, BC1003_5011, BC1003_1908, BC1003_4291.
- Oxidized rubredoxin => Reduced rubredoxin. 2 Reduced rubredoxin + NAD+ + H+ <=> 2 Oxidized rubredoxin + NADH (R02000, EC 1.18.1.3). Catalysed by 3-phenylpropionate/trans-cinnamate dioxygenase ferredoxin reductase component: BC1003_5029.

The pathway described above: Fatty acid degradation - Burkholderia sp. CCGE1003
KEGG pathway bgf00071
Class: Metabolism > Lipid metabolism

[Modules complete in this genome]
- beta-Oxidation, acyl-CoA synthesis (M00086)
- beta-Oxidation (M00087)
